One subsystem of bin39.mdl (vicru93/Community-scale-metabolic-modelling-in-AD), a genome-scale metabolic model of an organism or community that the file does not name: 7 reactions and 25 genes.
The model file names no subsystems; reactions are grouped by the subsystem or pathway that their identifiers have in BiGG, VMH, KEGG or MetaCyc, so a group may be only a fragment of its pathway.

reaction | equation | compartment | EC | gene rule | PMID
Cadmium-translocating P-type ATPase | H2O [cytosol] + ATP [cytosol] + Cd2+ [cytosol] → ADP [cytosol] + Phosphate [cytosol] + H+ [cytosol] + Cd2+ [extracellular space] | several | 3.6.3.3, 3.6.3.46 | bin39.fa_assembly.RAST.CDS.2452 and bin39.fa_assembly.RAST.CDS.2024 and bin39.fa_assembly.RAST.CDS.2468 and bin39.fa_assembly.RAST.CDS.54 and bin39.fa_assembly.RAST.CDS.2508 | -
phosphate-transporting ATPase | H2O [cytosol] + ATP [cytosol] + Phosphate [extracellular space] → ADP [cytosol] + 2 Phosphate [cytosol] + H+ [cytosol] | several | 3.6.3.27, 7.3.2.1 | (bin39.fa_assembly.RAST.CDS.2093 and bin39.fa_assembly.RAST.CDS.2093_mRNA and bin39.fa_assembly.RAST.CDS.531_mRNA and bin39.fa_assembly.RAST.CDS.530 and bin39.fa_assembly.RAST.CDS.532_mRNA and bin39.fa_assembly.RAST.CDS.2094 and bin39.fa_assembly.RAST.CDS.530_mRNA and bin39.fa_assembly.RAST.CDS.532 and bin39.fa_assembly.RAST.CDS.531 and bin39.fa_assembly.RAST.CDS.2094_mRNA) or (bin39.fa_assembly.RAST.CDS.183_mRNA and bin39.fa_assembly.RAST.CDS.132_mRNA and bin39.fa_assembly.RAST.CDS.183 and bin39.fa_assembly.RAST.CDS.132) | -
Copper-transporting ATPase | H2O [cytosol] + ATP [cytosol] + Cu2+ [cytosol] → ADP [cytosol] + Phosphate [cytosol] + Cu2+ [extracellular space] + H+ [cytosol] | several | 3.6.3.4, 3.6.3.- | bin39.fa_assembly.RAST.CDS.763_mRNA and bin39.fa_assembly.RAST.CDS.2452 and bin39.fa_assembly.RAST.CDS.2024 and bin39.fa_assembly.RAST.CDS.2468 and bin39.fa_assembly.RAST.CDS.54 and bin39.fa_assembly.RAST.CDS.763 and bin39.fa_assembly.RAST.CDS.305 and bin39.fa_assembly.RAST.CDS.2508 and bin39.fa_assembly.RAST.CDS.305_mRNA | -
Chloride/proton antiport | H+ [cytosol] + 2 Cl- [extracellular space] ⇌ H+ [extracellular space] + 2 Cl- [cytosol] | several | - | bin39.fa_assembly.RAST.CDS.1364_mRNA and bin39.fa_assembly.RAST.CDS.1364 | -
Mercury (Hg+2) ABC transporter (periplasm) | H2O [cytosol] + ATP [cytosol] + Hg2+ [cytosol] → ADP [cytosol] + Phosphate [cytosol] + H+ [cytosol] + Hg2+ [extracellular space] | several | - | bin39.fa_assembly.RAST.CDS.2452 and bin39.fa_assembly.RAST.CDS.2024 and bin39.fa_assembly.RAST.CDS.2468 and bin39.fa_assembly.RAST.CDS.54 and bin39.fa_assembly.RAST.CDS.2508 | -
enterobactin Fe(III) binding (spontaneous) | Enterobactin + fe3 ⇌ Fe-enterochlin | extracellular space | - | - | -
nitric oxide transport via diffusion (extracellular to periplasm) | NO [cytosol] ⇌ NO [extracellular space] | several | - | - | -

Subsystem: Inorganic Ion Transport and Metabolism